One subsystem of KBase model GCF_000214785.1, a genome-scale metabolic model of Lactobacillus kefiranofaciens subsp. kefiranofaciens: 11 reactions and 9 genes.
The model file names no subsystems; reactions are grouped by the subsystem or pathway that their identifiers have in BiGG, VMH, KEGG or MetaCyc, so a group may be only a fragment of its pathway.

1. N-Acetyl-D-glucosamine-6-phosphate amidohydrolase, EC 3.5.1.25
   H2O + N-Acetyl-D-glucosamine 6-phosphate <-> Acetate + D-Glucosamine phosphate  (cytosol)
   Genes: WANG_RS09230
   KEGG R02059

2. D-glucosamine-6-phosphate aminohydrolase (ketol isomerizing), EC 3.5.99.6
   H2O + D-Glucosamine phosphate -> NH3 + D-fructose-6-phosphate  (cytosol)
   Genes: WANG_RS08165
   KEGG R00765

3. D-Glucosamine 1-phosphate 1,6-phosphomutase, EC 5.4.2.10
   D-Glucosamine1-phosphate <-> D-Glucosamine phosphate  (cytosol)
   Genes: WANG_RS05085
   KEGG R02060

4. UDP-N-acetylmuramate:NADP+ oxidoreductase, EC 1.1.1.158, 1.3.1.98
   NADP + UDP-MurNAc <-> NADPH + H+ + UDP-N-acetylglucosamine enolpyruvate  (cytosol)
   Genes: WANG_RS05120
   KEGG R03192

5. Phosphoenolpyruvate:UDP-N-acetyl-D-glucosamine 1-carboxyvinyl-transferase, EC 2.5.1.7
   UDP-N-acetylglucosamine + Phosphoenolpyruvate <-> Phosphate + UDP-N-acetylglucosamine enolpyruvate  (cytosol)
   Genes: WANG_RS10030
   KEGG R00660

6. chitobiose N-acetylglucosaminohydrolase, EC 3.2.1.52
   H2O + Chitobiose -> 2 N-Acetyl-D-glucosamine  (cytosol)
   Genes: WANG_RS04820
   KEGG R00022

7. Acetyl-CoA:D-glucosamine-1-phosphate N-acetyltransferase, EC 2.3.1.157
   Acetyl-CoA + D-Glucosamine1-phosphate -> CoA + H+ + N-Acetyl-D-glucosamine1-phosphate  (cytosol)
   Genes: WANG_RS09965
   KEGG R05332

8. UTP:N-acetyl-alpha-D-glucosamine-1-phosphate uridylyltransferase, EC 2.7.7.23
   UTP + N-Acetyl-D-glucosamine1-phosphate <-> PPi + UDP-N-acetylglucosamine  (cytosol)
   Genes: WANG_RS09965
   KEGG R00416

9. UDP-N-acetyl-D-glucosamine 2-epimerase, EC 3.2.1.183, 5.1.3.14
   H2O + UDP-N-acetylglucosamine -> UDP + N-Acetyl-D-mannosamine  (cytosol)
   Genes: WANG_RS05555
   KEGG R00414

10. UDP-N-acetyl-D-glucosamine 4-epimerase, EC 5.1.3.2, 5.1.3.7
   UDP-N-acetylglucosamine <-> UDP-N-acetyl-D-galactosamine  (cytosol)
   Genes: WANG_RS01700
   KEGG R00418

11. UDP-N-acetyl-D-glucosamine 2-epimerase, EC 5.1.3.14
   UDP-N-acetylglucosamine <-> UDP-N-acetyl-D-mannosamine  (cytosol)
   Genes: WANG_RS05555
   KEGG R00420

Genes: WANG_RS05555, WANG_RS01700, WANG_RS09230, WANG_RS08165, WANG_RS05120, WANG_RS10030, WANG_RS04820, WANG_RS09965, WANG_RS05085

Subsystem: Amino sugar and nucleotide sugar metabolism